Pathway: Glycine, serine and threonine metabolism - Enterococcus faecium ATCC 8459 = NRRL B-2354
KEGG pathway efm00260
Organism: Enterococcus faecium ATCC 8459 = NRRL B-2354 (Prokaryotes > Bacteria > Bacilli > Enterococcus)
Derived from the reference map by orthology, which does not show that the pathway is active here.
Class: Metabolism > Amino acid metabolism

## Reactions
* L-Aspartate => 4-Phospho-L-aspartate. ATP + L-Aspartate <=> ADP + 4-Phospho-L-aspartate (R00480, EC 2.7.2.4). Catalysed by aspartate kinase: M7W_646.
* 4-Phospho-L-aspartate => L-Aspartate 4-semialdehyde. L-Aspartate 4-semialdehyde + Orthophosphate + NADP+ <=> 4-Phospho-L-aspartate + NADPH + H+ (R02291, EC 1.2.1.11). Catalysed by aspartate-semialdehyde dehydrogenase: M7W_645.
* Glycine <=> L-Serine. 5,10-Methylenetetrahydrofolate + Glycine + H2O <=> Tetrahydrofolate + L-Serine (R00945, EC 2.1.2.1). Catalysed by glycine hydroxymethyltransferase: M7W_2313.
* L-Serine => Pyruvate. L-Serine <=> Pyruvate + Ammonia (R00220, EC 4.3.1.17). Catalysed by L-serine dehydratase: M7W_2413, M7W_2414.
* 3-Phospho-D-glycerate <=> 3-Phosphonooxypyruvate. 3-Phospho-D-glycerate + NAD+ <=> 3-Phosphonooxypyruvate + NADH + H+ (R01513, EC 1.1.1.95). Catalysed by D-3-phosphoglycerate dehydrogenase / 2-oxoglutarate reductase: M7W_2350.
* Dihydrolipoylprotein => Lipoylprotein. Dihydrolipoylprotein + NAD+ <=> Lipoylprotein + NADH + H+ (R03815, EC 1.8.1.4). Catalysed by dihydrolipoyl dehydrogenase: M7W_1726.
* Glycine <=> L-2-Amino-3-oxobutanoic acid. Acetyl-CoA + Glycine <=> CoA + L-2-Amino-3-oxobutanoic acid (R00371, EC 2.3.1.29). Catalysed by glycine C-acetyltransferase: M7W_1838.
* D-Glycerate => 2-Phospho-D-glycerate. D-Glycerate + ATP <=> 2-Phospho-D-glycerate + ADP (R08572, EC 2.7.1.165). Catalysed by glycerate 2-kinase: M7W_1532, M7W_2670, M7W_817.
* 2-Phospho-D-glycerate <=> 3-Phospho-D-glycerate (R01518, EC 5.4.2.11). Catalysed by 2,3-bisphosphoglycerate-dependent phosphoglycerate mutase: M7W_1291, M7W_271.

## Other genes on the map
* M7W_733: Glycine cleavage system H protein [K02437]
